Vitamin B2 metabolism in Klebsiella pneumoniae subsp pneumoniae KPNIH21
Subsystem of AGORA2 Klebsiella pneumoniae subsp pneumoniae KPNIH21, a genome-scale metabolic model of Klebsiella pneumoniae subsp pneumoniae KPNIH21, version 2.01. It holds 15 reactions and 23 genes.
Reactions are grouped by the subsystem they have in other AGORA2 strains.

- D-ribulose 5-phosphate(2-) => 3,4-dihydroxy-2-butanone 4-phosphate + Formate + H+ in the cytoplasm. 3,4-Dihydroxy-2-butanone-4-phosphate synthase (EC 4.1.99.12), encoded by (WP_002901778.1 or KPNIH21_RS10130) and KPNIH21_RS06240.
- 4-(1-D-Ribitylamino)-5-aminouracil + 3,4-dihydroxy-2-butanone 4-phosphate => 6,7-Dimethyl-8-(1-D-ribityl)lumazine + 2 H2O + phosphate in the cytoplasm. riboflavin synthase (EC 2.5.1.9), encoded by KPNIH21_RS23740 or WP_001021161.1.
- 2 6,7-Dimethyl-8-(1-D-ribityl)lumazine => 4-(1-D-Ribitylamino)-5-aminouracil + Riboflavin in the cytoplasm. riboflavin synthase (EC 2.5.1.9), encoded by KPNIH21_RS24495.
- CTP + Riboflavin <=> CDP + FMN + H+ in the cytoplasm. CTP:riboflavin 5-phosphotransferase, encoded by WP_002917950.1.
- FMN + H2O => phosphate + Riboflavin in the cytoplasm. Acid Phosphatase (FMN) (EC 3.1.3.2), encoded by WP_004151530.1 or WP_002895889.1.
- ATP + Riboflavin => ADP + FMN + H+ in the cytoplasm. Riboflavin Kinase (EC 2.7.1.26), encoded by KPNIH21_RS17835 and KPNIH21_RS17835.
- ATP + FMN + H+ => FAD + Diphosphate in the cytoplasm. FMN Adenylyltransferase (EC 2.7.7.2), encoded by KPNIH21_RS17835 and KPNIH21_RS17835.
- FMN + H+ + NADH => Reduced FMN + NAD+ in the cytoplasm. FMN reductase (EC 1.5.1.29), encoded by WP_002898812.1 or KPNIH21_RS05875.
- 4 Fe2+ + 4 H+ + O2 => 4 Fe3+ + 2 H2O in the cytoplasm. Ferroxidase (EC 1.16.3.1), encoded by KPNIH21_RS27815.
- GTP + 3 H2O => 2,5-Diamino-6-hydroxy-4-(5-phosphoribosylamino)-pyrimidine + Formate + 2 H+ + Diphosphate in the cytoplasm. GTP cyclohydrolase II (EC 3.5.4.25), encoded by WP_002901778.1 or KPNIH21_RS10130.
- 2,5-Diamino-6-hydroxy-4-(5-phosphoribosylamino)-pyrimidine + H2O + H+ => 5-Amino-6-(5-phosphoribosylamino)uracil + Ammonium in the cytoplasm. diaminohydroxyphosphoribosylaminopyrimidine deaminase (EC 3.5.4.26), encoded by (KPNIH21_RS23745 and (WP_004152032.1 or KPNIH21_RS23745)) or KPNIH21_RS12410 or WP_002905525.1.
- 5-Amino-6-(5-phosphoribosylamino)uracil + H+ + NADPH => 5-Amino-6-(5-phosphoribitylamino)uracil + NADP+ in the cytoplasm. 5-amino-6-(5-phosphoribosylamino)uracil reductase (EC 1.1.1.193), encoded by KPNIH21_RS23745 or KPNIH21_RS23745.
- 5-Amino-6-(5-phosphoribitylamino)uracil + H2O => 4-(1-D-Ribitylamino)-5-aminouracil + phosphate in the cytoplasm. pyrimidine phosphatase (EC 3.1.3.-), encoded by WP_002911505.1.
- ATP + GTP => AMP + Guanosine 3-diphosphate 5-triphosphate + H+ in the cytoplasm. GTP diphosphokinase (EC 2.7.6.5), encoded by KPNIH21_RS09405 or KPNIH21_RS03285.
- H2O + NMN => phosphate + N-Ribosylnicotinamide in the cytoplasm. 5-Nucleotidase (dTMP) (EC 3.1.3.35, 3.1.3.5, 3.1.3.89), encoded by KPNIH21_RS04355 or KPNIH21_RS23270 or KPNIH21_RS16275.

Genes: WP_004151530.1, WP_002895889.1, KPNIH21_RS23745, WP_002901778.1, KPNIH21_RS10130, KPNIH21_RS06240, WP_004152032.1, KPNIH21_RS12410, WP_002905525.1, KPNIH21_RS27815, KPNIH21_RS17835, WP_002898812.1, KPNIH21_RS05875, KPNIH21_RS09405, KPNIH21_RS03285, KPNIH21_RS04355, KPNIH21_RS23270, KPNIH21_RS16275, WP_002911505.1, WP_002917950.1, KPNIH21_RS23740, WP_001021161.1, KPNIH21_RS24495